Peptidoglycan biosynthesis in Campylobacter jejuni
Subsystem of 2572075.3 (emmamglass/Bacterial_Pathogens_GENRE_Database), a genome-scale metabolic model of Campylobacter jejuni. It holds 7 reactions and 12 genes.
The model file names no subsystems; reactions are grouped by the subsystem or pathway that their identifiers have in BiGG, VMH, KEGG or MetaCyc, so a group may be only a fragment of its pathway.
Identifiers like abac:LuPra_04387 are KEGG genes, often of other species, which seem to stand in for this genome's matching genes.

1. [Poly-N-Acetyl-D-Glucosaminyl-(1->4)-(N-Acetyl-D-Muramoylpentapeptide)]-Diphosphoundecaprenol:[N-Acetyl-D-Glucosaminyl-(1->4)-N-Acetyl-D-Muramoylpentapeptide]-Diphosphoundecaprenol Polysaccharidetransferase (rxn06718_c), EC 2.4.1.129
   Bactoprenyl diphosphate => Undecaprenyl-diphospho-N-acetylmuramoyl--N-acetylglucosamine-L-ala-D-glu-meso-2-6-diaminopimeloyl-D-ala-D-ala  (cytosol)
   Genes: abac:LuPra_04387 or cpy:Cphy_1337 or dgi:Desgi_2834 or clb:Clo1100_0736

2. Udp-N-Acetyl-D-Glucosamine:Undecaprenyl-Diphospho-N-Acetylmuramoyl-L-Alanyl-Gamma-D-Glutamyl-Meso-2,6-Diaminopimeloyl-D-Alanyl-D-Alanine 4-Beta-N-Acetylglucosaminlytransferase (rxn03408_c), EC 2.4.1.227
   Undecaprenyl-diphospho-N-acetylmuramoyl-L-alanyl-D-glutamyl-meso-2-6-diaminopimeloyl-D-alanyl-D-alanine + UDP-N-acetylglucosamine <=> Undecaprenyl-diphospho-N-acetylmuramoyl--N-acetylglucosamine-L-ala-D-glu-meso-2-6-diaminopimeloyl-D-ala-D-ala + UDP  (cytosol)
   Genes: lxy:O159_16300 or cje:Cj1039

3. Udp-N-Acetylmuramoyl-L-Alanyl-D-Glutamyl-L-Lysine:Alanyl-D-Alanine Ligase (Adp-Forming) (rxn03140_c), EC 6.3.2.10
   UDP-N-acetylmuramoyl-L-alanyl-D-glutamyl-L-lysine + ATP + Ala-Ala <=> UDP-N-acetylmuramoyl-L-alanyl-D-glutamyl-L-lysyl-D-alanyl-D-alanine + ADP + Phosphate + H+  (cytosol)
   Genes: hmo:HM1_1592 or kim:G3T16_04170 or cje:Cj0795c

4. Undecaprenyl-diphosphate phosphohydrolase (rxn03901_c), EC 3.6.1.27
   Bactoprenyl diphosphate + H2O => Phosphate + 2 H+ + Undecaprenylphosphate  (cytosol)
   Genes: psed:DM292_00360 or cje:Cj0205

5. Udpmurac(Oyl-L-Ala-D-Gamma-Glu-L-Lys-D-Ala-D-Ala):Undecaprenyl-Phosphate Phospho-N-Acetylmuramoyl-Pentapeptide-Transferase (rxn03903_c), EC 2.7.8.13
   Undecaprenylphosphate + UDPMurAc(oyl-L-Ala-D-gamma-Glu-L-Lys-D-Ala-D-Ala) <=> MurAc(oyl-L-Ala-D-gamma-Glu-L-Lys-D-Ala-D-Ala)-diphospho- undecaprenol + UMP  (cytosol)
   Genes: cje:Cj0433c

6. Udp-N-Acetylmuramoyl-L-Alanyl-Gamma-D-Glutamyl-Meso-2,6-Diaminopimeloyl-D-Alanyl-D-Alanine:Undecaprenyl-Phosphate Phospho-N-Acetylmuramoyl-Pentapeptide-Transferase (rxn03904_c), EC 2.7.8.13
   UDP-N-acetylmuramoyl-L-alanyl-D-glutamyl-6-carboxy-L-lysyl-D-alanyl- D-alanine + Undecaprenylphosphate <=> Undecaprenyl-diphospho-N-acetylmuramoyl-L-alanyl-D-glutamyl-meso-2-6-diaminopimeloyl-D-alanyl-D-alanine + UMP  (cytosol)
   Genes: cje:Cj0433c

7. Udp-N-Acetyl-D-Glucosamine:N-Acetyl-Alpha-D-Muramyl(Oyl-L-Ala-Gamma-D-Glu-L-Lys-D-Ala-D-Ala)-Diphosphoundecaprenol 4-Beta-N-Acetylglucosaminlytransferase (rxn03933_c), EC 2.4.1.227
   UDP-N-acetylglucosamine + MurAc(oyl-L-Ala-D-gamma-Glu-L-Lys-D-Ala-D-Ala)-diphospho- undecaprenol <=> Undecaprenyl-diphospho-N-acetylmuramoyl-(N-acetylglucosamine)-L-alanyl-gamma-D-glutamyl-L-lysyl-D-alanyl-D-alanine + UDP  (cytosol)
   Genes: lxy:O159_16300 or cje:Cj1039